Transport in Escherichia coli str. K-12 substr. MG1655
Subsystem of ecoli_but (nlarusstone/cf_fba), a genome-scale metabolic model of Escherichia coli str. K-12 substr. MG1655. It holds 9 reactions and 10 genes.
The model file names no subsystems; reactions are grouped by the subsystem or pathway that their identifiers have in BiGG, VMH, KEGG or MetaCyc, so a group may be only a fragment of its pathway.

1. adenosine transport in via proton symport, reversible (periplasm)
   Adenosine [periplasm] + H+ [periplasm] <-> Adenosine [cytoplasm] + H+ [cytoplasm]
   Genes: xapB

2. D-lactate transport via diffusion (extracellular to periplasm)
   D-Lactate [extracellular] <-> D-Lactate [periplasm]
   Genes: phoE or ompF or ompN or ompC

3. D-lactate transport via proton symport (periplasm)
   H+ [periplasm] + D-Lactate [periplasm] <-> H+ [cytoplasm] + D-Lactate [cytoplasm]
   Genes: lldP or glcA

4. DsbA protein reoxidation reaction (aerobic)
   periplasmic protein disulfide isomerase I (reduced) [periplasm] + Ubiquinone-8 [cytoplasm] -> periplasmic protein disulfide isomerase I (oxidized) [periplasm] + Ubiquinol-8 [cytoplasm]
   Genes: dsbA and dsbB

5. DsbA protein reoxidation reaction (anaerobic)
   periplasmic protein disulfide isomerase I (reduced) [periplasm] + Menaquinone 8 [cytoplasm] -> periplasmic protein disulfide isomerase I (oxidized) [periplasm] + Menaquinol 8 [cytoplasm]
   Genes: dsbA and dsbB

6. D-glucose transport via diffusion (extracellular to periplasm) irreversible
   D-Glucose [extracellular] -> D-Glucose [periplasm]
   Genes: lamB

7. inosine transport in via proton symport, reversible (periplasm)
   H+ [periplasm] + Inosine [periplasm] <-> H+ [cytoplasm] + Inosine [cytoplasm]
   Genes: xapB

8. L-lactate transport via diffusion (extracellular to periplasm)
   L-Lactate [extracellular] <-> L-Lactate [periplasm]
   Genes: ompF or ompN or ompC or phoE

9. L-lactate reversible transport via proton symport (periplasm)
   H+ [periplasm] + L-Lactate [periplasm] <-> H+ [cytoplasm] + L-Lactate [cytoplasm]
   Genes: lldP or glcA

Genes: xapB, lldP, glcA, phoE, ompF, ompN, ompC, dsbA, dsbB, lamB